Thiamine metabolism in Clostridium indolis DSM 755
Subsystem of AGORA2 Clostridium indolis DSM 755, a genome-scale metabolic model of Clostridium indolis DSM 755, version 2.01. It holds 9 reactions and 20 genes.

1. 4-amino-5-hydroxymethyl-2-methylpyrimidine synthetase (AHMMPS)
   5-amino-1-(5-phospho-D-ribosyl)imidazole + Water → 4-Amino-5-hydroxymethyl-2-methylpyrimidine + glycolaldehyde + 0.5 O2 + hydrogenphosphate  (cytosol)
   Genes: g.209340.CDS.2739

2. hydroxymethylpyrimidine kinase (ATP) (HMPK1), EC 2.7.1.49
   4-Amino-5-hydroxymethyl-2-methylpyrimidine + ATP → 4-Amino-2-methyl-5-phosphomethylpyrimidine + ADP + proton  (cytosol)
   Genes: g.209340.CDS.2192

3. phosphomethylpyrimidine kinase (PMPK), EC 2.7.4.7
   4-Amino-2-methyl-5-phosphomethylpyrimidine + ATP → 2-Methyl-4-amino-5-hydroxymethylpyrimidine diphosphate + ADP  (cytosol)
   Genes: g.209340.CDS.2192

4. thiamine-phosphate diphosphorylase (TMPPP), EC 2.5.1.3
   2-Methyl-4-amino-5-hydroxymethylpyrimidine diphosphate + 4-Methyl-5-(2-phosphoethyl)-thiazole + proton → Diphosphate + Thiamin monophosphate  (cytosol)
   Genes: g.209340.CDS.2626 or g.209340.CDS.3483

5. thiamine-phosphate kinase (TMPK), EC 2.7.4.16
   ATP + Thiamin monophosphate → ADP + Thiamine diphosphate  (cytosol)
   Genes: g.209340.CDS.1280

6. thiazole phosphate synthesis (THZPSN)
   ATP + L-cysteine + 1-deoxy-D-xylulose 5-phosphate + L-tyrosine → 4-Hydroxy-benzyl alcohol + 4-Methyl-5-(2-phosphoethyl)-thiazole + L-alanine + AMP + Carbon dioxide + Water + proton + Diphosphate  (cytosol)
   Genes: (g.209340.CDS.2918 or g.209340.CDS.1574) and g.209340.CDS.906 and g.209340.CDS.1037 and (g.209340.CDS.1153 or g.209340.CDS.3175 or g.209340.CDS.66 or g.209340.CDS.688) and g.209340.CDS.3071 and (g.209340.CDS.3894 or g.209340.CDS.4010)

7. Thiamin Pyrophosphokinase (Ec 2.7.6.2) (TMDPK)
   ATP + Thiamin → AMP + proton + Thiamine diphosphate  (cytosol)
   Genes: g.209340.CDS.4120

8. thiaminase (TMN), EC 3.5.99.2
   Water + Thiamin → 4-Amino-5-hydroxymethyl-2-methylpyrimidine + 4-Methyl-5-(2-hydroxyethyl)-thiazole + proton  (cytosol)
   Genes: g.209340.CDS.1138 or g.209340.CDS.1569

9. hydroxyethylthiazole kinase (HETZK), EC 2.7.1.50
   4-Methyl-5-(2-hydroxyethyl)-thiazole + ATP → 4-Methyl-5-(2-phosphoethyl)-thiazole + ADP + proton  (cytosol)
   Genes: g.209340.CDS.2027

Genes: g.209340.CDS.2739, g.209340.CDS.2027, g.209340.CDS.2192, g.209340.CDS.2918, g.209340.CDS.1574, g.209340.CDS.906, g.209340.CDS.1037, g.209340.CDS.1153, g.209340.CDS.3175, g.209340.CDS.66, g.209340.CDS.688, g.209340.CDS.3071, g.209340.CDS.3894, g.209340.CDS.4010, g.209340.CDS.4120, g.209340.CDS.1138, g.209340.CDS.1569, g.209340.CDS.1280, g.209340.CDS.2626, g.209340.CDS.3483